pyrimidine deoxyribonucleotides de novo biosynthesis III in Stanieria cyanosphaera
Subsystem of Stanieria-Cyanosphaera (paromita98/RECONSTRUCTION-OF-GENOME-SCALE-METABOLIC-MODEL), a genome-scale metabolic model of Stanieria cyanosphaera. It holds 35 reactions and 10 genes.

1. ATP phosphohydrolase (protein-secreting), EC 7.1.2.2, 3.6.3.14
   H2O + ATP => Phosphate + H+ + ADP  (cytosol)
   Genes: NC_019748_1_3659313_3657898 or NC_019748_1_125897_126688 or NC_019748_1_1510706_1512169 or NC_019748_1_2039698_2038235 or NC_019748_1_2437356_2436187 or NC_019748_1_357924_359420 or NC_019748_1_871704_873170

2. NAD+ phosphohydrolase, EC 3.6.1.9, 3.6.1.19
   H2O + NAD => 2 H+ + AMP + Nicotinamide ribonucleotide  (cytosol)

3. ATP:2'-deoxy-5-hydroxymethylcytidine-5'-diphosphate phosphotransferase, EC 2.7.4.6
   ATP + 2'-Deoxy-5-hydroxymethylcytidine-5'-diphosphate <=> ADP + 2'-Deoxy-5-hydroxymethylcytidine-5'-triphosphate  (cytosol)

4. ATP:UDP phosphotransferase, EC 2.7.4.6
   ATP + UDP <=> ADP + UTP  (cytosol)

5. Uridine triphosphate pyrophosphohydrolase, EC 3.6.1.9, 3.6.1.19
   H2O + UTP => PPi + 2 H+ + UMP  (cytosol)

6. FAD nucleotidohydrolase, EC 3.6.1.9, 3.6.1.19
   H2O + FAD => 2 H+ + AMP + FMN  (cytosol)

7. UDP-glucose glucophosphohydrolase, EC 3.6.1.9, 3.6.1.19
   H2O + UDP-glucose => 2 H+ + UMP + Glucose-1-phosphate  (cytosol)

8. ATP:GDP phosphotransferase, EC 2.7.4.6
   ATP + GDP <=> ADP + GTP  (cytosol)

9. ATP:nucleoside-diphosphate phosphotransferase, EC 2.7.4.6
   ATP + NDP <=> ADP + NTP  (cytosol)

10. GTP diphosphohydrolase (diphosphate-forming), EC 3.6.1.9, 3.6.1.19
   H2O + GTP => PPi + 2 H+ + GMP  (cytosol)

11. 3'-phosphoadenylyl-sulfate sulfohydrolase, EC 3.6.1.9, 3.6.1.19
   H2O + 3-phosphoadenylylsulfate => 2 H+ + Adenosine 3-5-bisphosphate + Sulfate  (cytosol)

12. ATP:CDP phosphotransferase, EC 2.7.4.6
   ATP + CDP <=> ADP + CTP  (cytosol)

13. ATP:IDP phosphotransferase, EC 2.7.4.6
   ATP + IDP <=> ADP + ITP  (cytosol)

14. Inosine 5'-triphosphate pyrophosphohydrolase, EC 3.6.1.9, 3.6.1.19
   H2O + ITP => PPi + 2 H+ + IMP  (cytosol)

15. ATP:dTMP phosphotransferase, EC 2.7.4.12, 2.7.4.13, 2.7.4.9
   H+ + ATP + dTMP <=> ADP + dTDP  (cytosol)
   Genes: NC_019748_1_4152426_4151839

16. ATP:dTDP phosphotransferase, EC 2.7.4.6
   ATP + dTDP <=> ADP + TTP  (cytosol)

17. XTP pyrophosphohydrolase, EC 3.6.1.9, 3.6.1.19
   H2O + XTP => PPi + 2 H+ + XMP  (cytosol)

18. Deamino-NAD+ nucleotidohydrolase, EC 3.6.1.9, 3.6.1.19
   H2O + Deamido-NAD => 2 H+ + AMP + Nicotinate ribonucleotide  (cytosol)

19. Dephospho-CoA nucleotidohydrolase, EC 3.6.1.9, 3.6.1.19
   H2O + Dephospho-CoA => 2 H+ + AMP + Phosphopantetheine  (cytosol)

20. ATP:dIDP phosphotransferase, EC 2.7.4.6
   ATP + dIDP <=> ADP + dITP  (cytosol)

21. 2'-Deoxyinosine-5'-triphosphate pyrophosphohydrolase, EC 3.6.1.9, 3.6.1.19
   H2O + dITP => PPi + 2 H+ + dIMP  (cytosol)

22. Dinucleotide nucleotidohydrolase, EC 3.6.1.9, 3.6.1.19
   H2O + Dinucleotide => 2 Mononucleotide  (cytosol)

23. inosine triphosphate pyrophosphatase, EC 3.6.1.9, 3.6.1.19
   H2O + 6-Thioinosine-5'-triphosphate => PPi + H+ + 6-Thioinosine 5'-monophosphate  (cytosol)

24. ATP:dADP phosphotransferase, EC 2.7.4.6
   ATP + dADP <=> ADP + dATP  (cytosol)

25. 2'-Deoxyguanosine 5'-triphosphate diphosphohydrolase, EC 3.6.1.9, 3.6.1.19
   H2O + dGTP => PPi + 2 H+ + dGMP  (cytosol)

26. ATP:dGDP phosphotransferase, EC 2.7.4.6
   ATP + dGDP <=> ADP + dGTP  (cytosol)

27. ATP:dUMP phosphotransferase, EC 2.7.4.12, 2.7.4.13, 2.7.4.9
   H+ + ATP + dUMP <=> ADP + dUDP  (cytosol)
   Genes: NC_019748_1_4152426_4151839

28. ATP:dUDP phosphotransferase, EC 2.7.4.6
   ATP + dUDP <=> ADP + dUTP  (cytosol)

29. dUTP nucleotidohydrolase, EC 3.6.1.9, 3.6.1.19
   H2O + dUTP => PPi + 2 H+ + dUMP  (cytosol)

30. ATP:dCDP phosphotransferase, EC 2.7.4.6
   ATP + dCDP <=> ADP + dCTP  (cytosol)

31. 2'-Deoxyadenosine 5'-diphosphate:oxidized-thioredoxin 2'-oxidoreductase, EC 1.17.4.1
   ADP + trdrd => H2O + dADP + trdox  (cytosol)
   Genes: NC_019748_1_3769326_3771527 and NC_019748_1_3772495_3773493

32. 2'-Deoxyribonucleoside diphosphate:oxidized-thioredoxin 2'-oxidoreductase, EC 1.17.4.1
   H2O + trdox + 2'-Deoxyribonucleoside diphosphate <=> trdrd + Ribonucleoside diphosphate  (cytosol)
   Genes: NC_019748_1_3769326_3771527 and NC_019748_1_3772495_3773493

33. 2'-Deoxyguanosine 5'-diphosphate:oxidized-thioredoxin 2'-oxidoreductase, EC 1.17.4.1
   GDP + trdrd => H2O + dGDP + trdox  (cytosol)
   Genes: NC_019748_1_3769326_3771527 and NC_019748_1_3772495_3773493

34. 2'-Deoxyuridine 5'-diphosphate:oxidized-thioredoxin 2'-oxidoreductase, EC 1.17.4.1
   UDP + trdrd => H2O + dUDP + trdox  (cytosol)
   Genes: NC_019748_1_3769326_3771527 and NC_019748_1_3772495_3773493

35. 2'-Deoxycytidine diphosphate:oxidized-thioredoxin 2'-oxidoreductase, EC 1.17.4.1
   CDP + trdrd => H2O + dCDP + trdox  (cytosol)
   Genes: NC_019748_1_3769326_3771527 and NC_019748_1_3772495_3773493

Genes: NC_019748_1_3659313_3657898, NC_019748_1_125897_126688, NC_019748_1_1510706_1512169, NC_019748_1_2039698_2038235, NC_019748_1_2437356_2436187, NC_019748_1_357924_359420, NC_019748_1_871704_873170, NC_019748_1_4152426_4151839, NC_019748_1_3769326_3771527, NC_019748_1_3772495_3773493